GCF_020709315.1 (pascalaldo/bigg_models_data): PEP-dependent transporter
Organism: an organism or community that the file does not name
6 reactions and 23 genes.
The model file names no subsystems; reactions are grouped by the subsystem or pathway that their identifiers have in BiGG, VMH, KEGG or MetaCyc, so a group may be only a fragment of its pathway.

1. CELLBpts_2
   Cellobiose [extracellular space] + 2 H+ [cytosol] + Phosphoenolpyruvate [cytosol] => Cellobiose 6 phosphate C12H21O14P [cytosol] + Pyruvate [cytosol]
   Genes: CLOINNGCF_020709315_01350 or CLOINNGCF_020709315_10165 or (CLOINNGCF_020709315_00965 and CLOINNGCF_020709315_01005 and CLOINNGCF_020709315_16825) or (CLOINNGCF_020709315_01345 and CLOINNGCF_020709315_01350 and CLOINNGCF_020709315_12525) or (CLOINNGCF_020709315_06725 and CLOINNGCF_020709315_06730 and CLOINNGCF_020709315_06735)

2. DACHpts
   Diacetylchitobiose [extracellular space] + Phosphoenolpyruvate [cytosol] => Diacetylchitobiose-6-phosphate [cytosol] + Pyruvate [cytosol]
   Genes: CLOINNGCF_020709315_09205 and CLOINNGCF_020709315_09210 and CLOINNGCF_020709315_09215

3. FUCpts
   L-fuculose [extracellular space] + Phosphoenolpyruvate [cytosol] => L-Fuculose 1-phosphate [cytosol] + Pyruvate [cytosol]

4. GLCADpts
   Alpha D-glucose [extracellular space] + Phosphoenolpyruvate [cytosol] => Alpha-D-glucose 6 phosphate [cytosol] + Pyruvate [cytosol]
   Genes: CLOINNGCF_020709315_00705 or CLOINNGCF_020709315_08125 or CLOINNGCF_020709315_08140 or CLOINNGCF_020709315_09815 or (CLOINNGCF_020709315_08125 and CLOINNGCF_020709315_09805)

5. D-sorbitol transport via PEP:Pyr PTS (SBTpts)
   Phosphoenolpyruvate [cytosol] + D-Sorbitol [extracellular space] => Pyruvate [cytosol] + D-Sorbitol 6-phosphate [cytosol]
   Genes: CLOINNGCF_020709315_09475 or CLOINNGCF_020709315_09505 or (CLOINNGCF_020709315_04450 and CLOINNGCF_020709315_15545)
   MetaNetX MNXR104290

6. TGTpts
   Phosphoenolpyruvate [cytosol] + Tagatose [extracellular space] => Pyruvate [cytosol] + D-Tagatose 6-phosphate [cytosol]
   Genes: CLOINNGCF_020709315_05940